One subsystem of AGORA2 Escherichia coli 9 1649, a genome-scale metabolic model of Escherichia coli 9 1649, version 2.01: 5 reactions and 2 genes.

1. GD1b synthase
   CMP-N-acetyl-beta-neuraminate(2-) + ganglioside GM1 <=> CMP + GD1b + proton  (cytosol)
   Genes: EC91649_RS11405

2. GD2 synthase
   N-Acetyl-D-galactosaminyl-1,4-beta-N-acetylneuraminyl-2,3-alpha-D- galactosyl-1,4-beta-D-glucosylceramide + CMP-N-acetyl-beta-neuraminate(2-) <=> CMP + GD2 + proton  (cytosol)
   Genes: EC91649_RS11405

3. GQ1 synthase
   CMP-N-acetyl-beta-neuraminate(2-) + GT1a <=> CMP + GQ1 + proton  (cytosol)
   Genes: EC91649_RS11405

4. GT1b synthase
   CMP-N-acetyl-beta-neuraminate(2-) + N-acetylneuraminosyl-D-galactosyl-N-acetyl-D-galactosaminyl-(N-acetylneuraminosyl)-D-galactosyl-D-glucosylceramide dianion <=> CMP + GT1b + proton  (cytosol)
   Genes: EC91649_RS11405

5. Sialidase, Cytosol (Neu2)
   GT1b + Water => N-acetylneuraminate + GD1b  (cytosol)
   Genes: WP_000871488.1

Genes: EC91649_RS11405, WP_000871488.1

Subsystem: O-glycan degradation